A KEGG organism pathway
Organism: Baekduia soli (Prokaryotes > Bacteria > Actinomycetota > Baekduia)
Projected from a reference pathway through KEGG orthologs, so not all of it need apply to this organism.

## Reaction sequence 1 (genes listed for only part of it)
1. Palmitoyl-CoA => trans-Hexadec-2-enoyl-CoA. Palmitoyl-CoA + FAD <=> trans-Hexadec-2-enoyl-CoA + FADH2 (R01279, EC 1.3.8.7, 1.3.8.8). Catalysed by acyl-CoA dehydrogenase: FSW04_01885, FSW04_02095, FSW04_04340, FSW04_04430, FSW04_07030, FSW04_11435, FSW04_22450, FSW04_22910, FSW04_23320, FSW04_23960; long-chain-acyl-CoA dehydrogenase: FSW04_20890.
2. trans-Hexadec-2-enoyl-CoA <=> (S)-3-Hydroxyhexadecanoyl-CoA. (S)-3-Hydroxyhexadecanoyl-CoA <=> trans-Hexadec-2-enoyl-CoA + H2O (R04738, EC 4.2.1.17). Catalysed by enoyl-CoA hydratase: FSW04_00050; 3-hydroxyacyl-CoA dehydrogenase / enoyl-CoA hydratase / 3-hydroxybutyryl-CoA epimerase: FSW04_01705.
3. (S)-3-Hydroxyhexadecanoyl-CoA <=> 3-Oxopalmitoyl-CoA. (S)-3-Hydroxyhexadecanoyl-CoA + NAD+ <=> 3-Oxopalmitoyl-CoA + NADH + H+ (R04737, EC 1.1.1.35). Catalysed by 3-hydroxyacyl-CoA dehydrogenase / enoyl-CoA hydratase / 3-hydroxybutyryl-CoA epimerase: FSW04_01705.
4. 3-Oxopalmitoyl-CoA <=> Tetradecanoyl-CoA + Acetyl-CoA. Tetradecanoyl-CoA + Acetyl-CoA <=> CoA + 3-Oxopalmitoyl-CoA (R03991, EC 2.3.1.16). Catalysed by acetyl-CoA acyltransferase: FSW04_25125.
5. Tetradecanoyl-CoA => trans-Tetradec-2-enoyl-CoA. Tetradecanoyl-CoA + FAD <=> trans-Tetradec-2-enoyl-CoA + FADH2 (R03990, EC 1.3.8.7, 1.3.8.8). Catalysed by acyl-CoA dehydrogenase: FSW04_01885, FSW04_02095, FSW04_04340, FSW04_04430, FSW04_07030, FSW04_11435, FSW04_22450, FSW04_22910, FSW04_23320, FSW04_23960; long-chain-acyl-CoA dehydrogenase: FSW04_20890.
6. trans-Tetradec-2-enoyl-CoA <=> (S)-3-Hydroxytetradecanoyl-CoA. (S)-3-Hydroxytetradecanoyl-CoA <=> trans-Tetradec-2-enoyl-CoA + H2O (R04740, EC 4.2.1.17). Catalysed by enoyl-CoA hydratase: FSW04_00050; 3-hydroxyacyl-CoA dehydrogenase / enoyl-CoA hydratase / 3-hydroxybutyryl-CoA epimerase: FSW04_01705.
7. (S)-3-Hydroxytetradecanoyl-CoA <=> 3-Oxotetradecanoyl-CoA. (S)-3-Hydroxytetradecanoyl-CoA + NAD+ <=> 3-Oxotetradecanoyl-CoA + NADH (R04739, EC 1.1.1.35). Catalysed by 3-hydroxyacyl-CoA dehydrogenase / enoyl-CoA hydratase / 3-hydroxybutyryl-CoA epimerase: FSW04_01705.
8. 3-Oxotetradecanoyl-CoA <=> Lauroyl-CoA + Acetyl-CoA. Lauroyl-CoA + Acetyl-CoA <=> CoA + 3-Oxotetradecanoyl-CoA (R03858, EC 2.3.1.16). Catalysed by acetyl-CoA acyltransferase: FSW04_25125.
9. Lauroyl-CoA => 2-trans-Dodecenoyl-CoA. Lauroyl-CoA + FAD <=> 2-trans-Dodecenoyl-CoA + FADH2 (R03857, EC 1.3.8.7, 1.3.8.8). Catalysed by acyl-CoA dehydrogenase: FSW04_01885, FSW04_02095, FSW04_04340, FSW04_04430, FSW04_07030, FSW04_11435, FSW04_22450, FSW04_22910, FSW04_23320, FSW04_23960; long-chain-acyl-CoA dehydrogenase: FSW04_20890.
10. 2-trans-Dodecenoyl-CoA <=> (S)-3-Hydroxydodecanoyl-CoA. (S)-3-Hydroxydodecanoyl-CoA <=> 2-trans-Dodecenoyl-CoA + H2O (R04170, EC 4.2.1.17). Catalysed by enoyl-CoA hydratase: FSW04_00050; 3-hydroxyacyl-CoA dehydrogenase / enoyl-CoA hydratase / 3-hydroxybutyryl-CoA epimerase: FSW04_01705.
11. (S)-3-Hydroxydodecanoyl-CoA <=> 3-Oxododecanoyl-CoA. (S)-3-Hydroxydodecanoyl-CoA + NAD+ <=> 3-Oxododecanoyl-CoA + NADH + H+ (R04741, EC 1.1.1.35). Catalysed by 3-hydroxyacyl-CoA dehydrogenase / enoyl-CoA hydratase / 3-hydroxybutyryl-CoA epimerase: FSW04_01705.
12. 3-Oxododecanoyl-CoA <=> Decanoyl-CoA + Acetyl-CoA. Decanoyl-CoA + Acetyl-CoA <=> CoA + 3-Oxododecanoyl-CoA (R04742, EC 2.3.1.16). Catalysed by acetyl-CoA acyltransferase: FSW04_25125.
13. Decanoyl-CoA => trans-Dec-2-enoyl-CoA. Decanoyl-CoA + FAD <=> trans-Dec-2-enoyl-CoA + FADH2 (R04754, EC 1.3.8.7, 1.3.8.8). Catalysed by acyl-CoA dehydrogenase: FSW04_01885, FSW04_02095, FSW04_04340, FSW04_04430, FSW04_07030, FSW04_11435, FSW04_22450, FSW04_22910, FSW04_23320, FSW04_23960; long-chain-acyl-CoA dehydrogenase: FSW04_20890.
14. trans-Dec-2-enoyl-CoA <=> (S)-Hydroxydecanoyl-CoA. (S)-Hydroxydecanoyl-CoA <=> trans-Dec-2-enoyl-CoA + H2O (R04744, EC 4.2.1.17). Catalysed by enoyl-CoA hydratase: FSW04_00050; 3-hydroxyacyl-CoA dehydrogenase / enoyl-CoA hydratase / 3-hydroxybutyryl-CoA epimerase: FSW04_01705.
15. (S)-Hydroxydecanoyl-CoA <=> 3-Oxodecanoyl-CoA. Reaction R04743. No gene is listed for this step.
16. 3-Oxodecanoyl-CoA <=> Octanoyl-CoA + Acetyl-CoA. Octanoyl-CoA + Acetyl-CoA <=> CoA + 3-Oxodecanoyl-CoA (R03778, EC 2.3.1.16). Catalysed by acetyl-CoA acyltransferase: FSW04_25125.
17. Octanoyl-CoA => trans-Oct-2-enoyl-CoA. Octanoyl-CoA + FAD <=> trans-Oct-2-enoyl-CoA + FADH2 (R03777, EC 1.3.8.7, 1.3.8.8). Catalysed by acyl-CoA dehydrogenase: FSW04_01885, FSW04_02095, FSW04_04340, FSW04_04430, FSW04_07030, FSW04_11435, FSW04_22450, FSW04_22910, FSW04_23320, FSW04_23960; long-chain-acyl-CoA dehydrogenase: FSW04_20890.
18. trans-Oct-2-enoyl-CoA <=> (S)-3-Hydroxyoctanoyl-CoA. (S)-3-Hydroxyoctanoyl-CoA <=> trans-Oct-2-enoyl-CoA + H2O (R04746, EC 4.2.1.17). Catalysed by enoyl-CoA hydratase: FSW04_00050; 3-hydroxyacyl-CoA dehydrogenase / enoyl-CoA hydratase / 3-hydroxybutyryl-CoA epimerase: FSW04_01705.
19. (S)-3-Hydroxyoctanoyl-CoA <=> 3-Oxooctanoyl-CoA. (S)-3-Hydroxyoctanoyl-CoA + NAD+ <=> 3-Oxooctanoyl-CoA + NADH + H+ (R04745, EC 1.1.1.35). Catalysed by 3-hydroxyacyl-CoA dehydrogenase / enoyl-CoA hydratase / 3-hydroxybutyryl-CoA epimerase: FSW04_01705.
20. 3-Oxooctanoyl-CoA <=> Hexanoyl-CoA + Acetyl-CoA. Hexanoyl-CoA + Acetyl-CoA <=> CoA + 3-Oxooctanoyl-CoA (R04747, EC 2.3.1.16). Catalysed by acetyl-CoA acyltransferase: FSW04_25125.
21. Hexanoyl-CoA => trans-Hex-2-enoyl-CoA. Hexanoyl-CoA + FAD <=> trans-Hex-2-enoyl-CoA + FADH2 (R04751, EC 1.3.8.7, 1.3.8.8). Catalysed by acyl-CoA dehydrogenase: FSW04_01885, FSW04_02095, FSW04_04340, FSW04_04430, FSW04_07030, FSW04_11435, FSW04_22450, FSW04_22910, FSW04_23320, FSW04_23960; long-chain-acyl-CoA dehydrogenase: FSW04_20890.
22. trans-Hex-2-enoyl-CoA <=> (S)-Hydroxyhexanoyl-CoA. (S)-Hydroxyhexanoyl-CoA <=> trans-Hex-2-enoyl-CoA + H2O (R04749, EC 4.2.1.17). Catalysed by enoyl-CoA hydratase: FSW04_00050; 3-hydroxyacyl-CoA dehydrogenase / enoyl-CoA hydratase / 3-hydroxybutyryl-CoA epimerase: FSW04_01705.
23. (S)-Hydroxyhexanoyl-CoA <=> 3-Oxohexanoyl-CoA. (S)-Hydroxyhexanoyl-CoA + NAD+ <=> 3-Oxohexanoyl-CoA + NADH + H+ (R04748, EC 1.1.1.35). Catalysed by 3-hydroxyacyl-CoA dehydrogenase / enoyl-CoA hydratase / 3-hydroxybutyryl-CoA epimerase: FSW04_01705.
24. 3-Oxohexanoyl-CoA <=> Butanoyl-CoA + Acetyl-CoA. Acetyl-CoA + Butanoyl-CoA <=> CoA + 3-Oxohexanoyl-CoA (R01177, EC 2.3.1.16, 2.3.1.9). Catalysed by acetyl-CoA C-acetyltransferase: FSW04_01710, FSW04_01990, FSW04_02150, FSW04_02155, FSW04_08705, FSW04_09010, FSW04_23475; acetyl-CoA acyltransferase: FSW04_25125.
25. Butanoyl-CoA <=> Crotonoyl-CoA. Butanoyl-CoA + FAD <=> FADH2 + Crotonoyl-CoA (R01175, EC 1.3.8.7). Catalysed by acyl-CoA dehydrogenase: FSW04_01885, FSW04_02095, FSW04_04340, FSW04_04430, FSW04_07030, FSW04_11435, FSW04_22450, FSW04_22910, FSW04_23320, FSW04_23960.
26. Crotonoyl-CoA <=> (S)-3-Hydroxybutanoyl-CoA. (S)-3-Hydroxybutanoyl-CoA <=> Crotonoyl-CoA + H2O (R03026, EC 4.2.1.17). Catalysed by enoyl-CoA hydratase: FSW04_00050; 3-hydroxyacyl-CoA dehydrogenase / enoyl-CoA hydratase / 3-hydroxybutyryl-CoA epimerase: FSW04_01705.
27. (S)-3-Hydroxybutanoyl-CoA <=> Acetoacetyl-CoA. (S)-3-Hydroxybutanoyl-CoA + NAD+ <=> Acetoacetyl-CoA + NADH + H+ (R01975, EC 1.1.1.35). Catalysed by 3-hydroxyacyl-CoA dehydrogenase / enoyl-CoA hydratase / 3-hydroxybutyryl-CoA epimerase: FSW04_01705.
28. Acetoacetyl-CoA <=> Acetyl-CoA. 2 Acetyl-CoA <=> CoA + Acetoacetyl-CoA (R00238, EC 2.3.1.16, 2.3.1.9). Catalysed by acetyl-CoA C-acetyltransferase: FSW04_01710, FSW04_01990, FSW04_02150, FSW04_02155, FSW04_08705, FSW04_09010, FSW04_23475; acetyl-CoA acyltransferase: FSW04_25125.

## Reaction sequence 2 (genes listed for only part of it)
1. Acetyl-CoA => Malonyl-CoA. ATP + Acetyl-CoA + HCO3- <=> ADP + Orthophosphate + Malonyl-CoA (R00742, EC 6.4.1.2). Catalysed by acetyl-CoA carboxylase biotin carboxyl carrier protein: FSW04_23375, FSW04_25055; acetyl-CoA/propionyl-CoA/long-chain acyl-CoA carboxylase, biotin carboxylase, biotin carboxyl carrier protein: FSW04_01070.
2. Malonyl-CoA => Malonyl-[acyl-carrier protein]. Malonyl-CoA + Acyl-carrier protein <=> CoA + Malonyl-[acyl-carrier protein] (R01626, EC 2.3.1.39). Catalysed by [acyl-carrier-protein] S-malonyltransferase: FSW04_06085.
3. From the substrate of step 1: Acetyl-CoA => Acetyl-[acyl-carrier protein]. Reaction R01624. No gene is listed for this step.
4. Acetyl-[acyl-carrier protein] + Malonyl-[acyl-carrier protein] => Acetoacetyl-[acp]. Acetyl-[acyl-carrier protein] + Malonyl-[acyl-carrier protein] <=> Acetoacetyl-[acp] + CO2 + Acyl-carrier protein (R04355, EC 2.3.1.179). Catalysed by 3-oxoacyl-[acyl-carrier-protein] synthase II: FSW04_06065, fabF (FSW04_14765).
- Alternative to steps 3-4: Acetyl-CoA + Malonyl-[acyl-carrier protein] => Acetoacetyl-[acp]. Acetyl-CoA + Malonyl-[acyl-carrier protein] <=> Acetoacetyl-[acp] + CoA + CO2 (R10707, EC 2.3.1.180). Catalysed by 3-oxoacyl-[acyl-carrier-protein] synthase III: FSW04_01245, fabH (FSW04_06080), FSW04_24135.

## Further reactions
- Acetoacetyl-[acp] => (3R)-3-Hydroxybutanoyl-[acyl-carrier protein]. (3R)-3-Hydroxybutanoyl-[acyl-carrier protein] + NADP+ <=> Acetoacetyl-[acp] + NADPH + H+ (R04533, EC 1.1.1.100). Catalysed by 3-oxoacyl-[acyl-carrier protein] reductase: FSW04_01980, FSW04_03605, FSW04_06075, FSW04_06310, FSW04_07160, FSW04_11325, FSW04_23335, FSW04_23945, FSW04_25020, FSW04_25200.
- Butyryl-[acp] + Malonyl-[acyl-carrier protein] => 3-Oxohexanoyl-[acp]. Butyryl-[acp] + Malonyl-[acyl-carrier protein] <=> 3-Oxohexanoyl-[acp] + CO2 + Acyl-carrier protein (R04952, EC 2.3.1.179). Catalysed by 3-oxoacyl-[acyl-carrier-protein] synthase II: FSW04_06065, fabF.
- 3-Oxohexanoyl-[acp] => (3R)-3-Hydroxyhexanoyl-[acyl-carrier protein]. (3R)-3-Hydroxyhexanoyl-[acyl-carrier protein] + NADP+ <=> 3-Oxohexanoyl-[acp] + NADPH + H+ (R04953, EC 1.1.1.100). Catalysed by 3-oxoacyl-[acyl-carrier protein] reductase: FSW04_01980, FSW04_03605, FSW04_06075, FSW04_06310, FSW04_07160, FSW04_11325, FSW04_23335, FSW04_23945, FSW04_25020, FSW04_25200.
- Hexanoyl-[acp] + Malonyl-[acyl-carrier protein] => 3-Oxooctanoyl-[acp]. Hexanoyl-[acp] + Malonyl-[acyl-carrier protein] <=> 3-Oxooctanoyl-[acp] + CO2 + Acyl-carrier protein (R04957, EC 2.3.1.179). Catalysed by 3-oxoacyl-[acyl-carrier-protein] synthase II: FSW04_06065, fabF.
- 3-Oxooctanoyl-[acp] => (3R)-3-Hydroxyoctanoyl-[acyl-carrier protein]. (3R)-3-Hydroxyoctanoyl-[acyl-carrier protein] + NADP+ <=> 3-Oxooctanoyl-[acp] + NADPH + H+ (R04536, EC 1.1.1.100). Catalysed by 3-oxoacyl-[acyl-carrier protein] reductase: FSW04_01980, FSW04_03605, FSW04_06075, FSW04_06310, FSW04_07160, FSW04_11325, FSW04_23335, FSW04_23945, FSW04_25020, FSW04_25200.
- Octanoyl-[acp] + Malonyl-[acyl-carrier protein] => 3-Oxodecanoyl-[acp]. Octanoyl-[acp] + Malonyl-[acyl-carrier protein] <=> 3-Oxodecanoyl-[acp] + CO2 + Acyl-carrier protein (R04960, EC 2.3.1.179). Catalysed by 3-oxoacyl-[acyl-carrier-protein] synthase II: FSW04_06065, fabF.
- 3-Oxodecanoyl-[acp] => (3R)-3-Hydroxydecanoyl-[acyl-carrier protein]. (3R)-3-Hydroxydecanoyl-[acyl-carrier protein] + NADP+ <=> 3-Oxodecanoyl-[acp] + NADPH (R04534, EC 1.1.1.100). Catalysed by 3-oxoacyl-[acyl-carrier protein] reductase: FSW04_01980, FSW04_03605, FSW04_06075, FSW04_06310, FSW04_07160, FSW04_11325, FSW04_23335, FSW04_23945, FSW04_25020, FSW04_25200.
- Decanoyl-[acp] + Malonyl-[acyl-carrier protein] => 3-Oxododecanoyl-[acp]. Decanoyl-[acp] + Malonyl-[acyl-carrier protein] <=> 3-Oxododecanoyl-[acp] + CO2 + Acyl-carrier protein (R04963, EC 2.3.1.179). Catalysed by 3-oxoacyl-[acyl-carrier-protein] synthase II: FSW04_06065, fabF.
- 3-Oxododecanoyl-[acp] => (3R)-3-Hydroxydodecanoyl-[acyl-carrier protein]. (3R)-3-Hydroxydodecanoyl-[acyl-carrier protein] + NADP+ <=> 3-Oxododecanoyl-[acp] + NADPH + H+ (R04964, EC 1.1.1.100). Catalysed by 3-oxoacyl-[acyl-carrier protein] reductase: FSW04_01980, FSW04_03605, FSW04_06075, FSW04_06310, FSW04_07160, FSW04_11325, FSW04_23335, FSW04_23945, FSW04_25020, FSW04_25200.
- Dodecanoyl-[acyl-carrier protein] + Malonyl-[acyl-carrier protein] => 3-Oxotetradecanoyl-[acp]. Dodecanoyl-[acyl-carrier protein] + Malonyl-[acyl-carrier protein] <=> 3-Oxotetradecanoyl-[acp] + CO2 + Acyl-carrier protein (R04726, EC 2.3.1.179). Catalysed by 3-oxoacyl-[acyl-carrier-protein] synthase II: FSW04_06065, fabF.
- 3-Oxotetradecanoyl-[acp] => (3R)-3-Hydroxytetradecanoyl-[acyl-carrier protein]. (3R)-3-Hydroxytetradecanoyl-[acyl-carrier protein] + NADP+ <=> 3-Oxotetradecanoyl-[acp] + NADPH + H+ (R04566, EC 1.1.1.100). Catalysed by 3-oxoacyl-[acyl-carrier protein] reductase: FSW04_01980, FSW04_03605, FSW04_06075, FSW04_06310, FSW04_07160, FSW04_11325, FSW04_23335, FSW04_23945, FSW04_25020, FSW04_25200.
- Tetradecanoyl-[acp] + Malonyl-[acyl-carrier protein] => 3-Oxohexadecanoyl-[acp]. Tetradecanoyl-[acp] + Malonyl-[acyl-carrier protein] <=> 3-Oxohexadecanoyl-[acp] + CO2 + Acyl-carrier protein (R04968, EC 2.3.1.179). Catalysed by 3-oxoacyl-[acyl-carrier-protein] synthase II: FSW04_06065, fabF.
- 3-Oxohexadecanoyl-[acp] => (3R)-3-Hydroxypalmitoyl-[acyl-carrier protein]. (3R)-3-Hydroxypalmitoyl-[acyl-carrier protein] + NADP+ <=> 3-Oxohexadecanoyl-[acp] + NADPH + H+ (R04543, EC 1.1.1.100). Catalysed by 3-oxoacyl-[acyl-carrier protein] reductase: FSW04_01980, FSW04_03605, FSW04_06075, FSW04_06310, FSW04_07160, FSW04_11325, FSW04_23335, FSW04_23945, FSW04_25020, FSW04_25200.
- Hexadecanoic acid => Palmitoyl-CoA. ATP + Hexadecanoic acid + CoA <=> AMP + Palmitoyl-CoA + Diphosphate (R01280, EC 6.2.1.3). Catalysed by long-chain-fatty-acid---CoA ligase: FSW04_08635, FSW04_11225, FSW04_12840, FSW04_15090, FSW04_16785, FSW04_21000, FSW04_23555.
- Hexadecanoyl-[acp] => 3-Oxostearoyl-[acp]. Hexadecanoyl-[acp] + Malonyl-[acyl-carrier protein] <=> 3-Oxostearoyl-[acp] + Acyl-carrier protein + CO2 (R07762, EC 2.3.1.179). Catalysed by 3-oxoacyl-[acyl-carrier-protein] synthase II: FSW04_06065, fabF.
- 3-Oxostearoyl-[acp] => (3R)-3-Hydroxyoctadecanoyl-[acyl-carrier protein]. 3-Oxostearoyl-[acp] + NADPH + H+ <=> (3R)-3-Hydroxyoctadecanoyl-[acyl-carrier protein] + NADP+ (R07763, EC 1.1.1.100). Catalysed by 3-oxoacyl-[acyl-carrier protein] reductase: FSW04_01980, FSW04_03605, FSW04_06075, FSW04_06310, FSW04_07160, FSW04_11325, FSW04_23335, FSW04_23945, FSW04_25020, FSW04_25200.
- Links Stearoyl-CoA and Oleoyl-CoA. Stearoyl-CoA + 2 Ferrocytochrome b5 + Oxygen + 2 H+ <=> Oleoyl-CoA + 2 Ferricytochrome b5 + 2 H2O (R02222, EC 1.14.19.1). Catalysed by stearoyl-CoA desaturase (Delta-9 desaturase): FSW04_00605, FSW04_08390, FSW04_18440, FSW04_24170.

Name of this pathway: Fatty acid metabolism - Baekduia soli
KEGG pathway bsol01212
Class: Pathway map

## Modules complete in this genome
- beta-Oxidation, acyl-CoA synthesis (M00086)
- beta-Oxidation (M00087)
